Pathway: RNA polymerase - Pseudomonas aeruginosa NCGM2.S1
KEGG pathway pnc03020
Organism: Pseudomonas aeruginosa NCGM2.S1 (Prokaryotes > Bacteria > other Gammaproteobacteria > Pseudomonas)
Derived from the reference map by orthology, which does not show that the pathway is active here.
Class: Genetic Information Processing > Transcription

[Genes]
- rpoB (NCGM2_5515): DNA-directed RNA polymerase subunit beta [K03043; EC 2.7.7.6]
- rpoC (NCGM2_5514): DNA-directed RNA polymerase subunit beta' [K03046; EC 2.7.7.6]
- rpoA (NCGM2_5483): DNA-directed RNA polymerase subunit alpha [K03040; EC 2.7.7.6]
- rpoZ (NCGM2_6102): DNA-directed RNA polymerase subunit omega [K03060; EC 2.7.7.6]
